Cardiolipin Biosynthesis CL(14:0/15:1(9Z)/15:1(11Z)/20:1(11Z)) (PW008875)

Organism: Saccharomyces cerevisiae S288C
Source: YMDB

Proteins:
Probable 1-acyl-sn-glycerol-3-phosphate acyltransferase (SLC1, YDL052C, P33333); Glycerol-3-phosphate O-acyltransferase 1 (GPT1, YBL011W, P32784); Glycerol-3-phosphate O-acyltransferase 2 (GPT2, YKR067W, P36148); Lysophospholipid acyltransferase (ALE1, YOR175C, Q08548); CDP-diacylglycerol--glycerol-3-phosphate 3-phosphatidyltransferase (PGS1, YCL004W, P25578); Phosphatidate cytidylyltransferase (CDS1, YBR029C, P38221); Cardiolipin synthase (CRD1, YDL142C, Q07560); Lipase 5 (TGL5, YOR081C, Q12043); Lipase 4 (TGL4, YKR089C, P36165); Phosphatidylglycerophosphatase GEP4, mitochondrial (GEP4, YHR100C, P38812); Taz1p (N1NWI7); Cld1p (N1P9W4); Mitochondrial distribution and morphology protein 35 (MDM35, YKL053C-A, O60200); Mitochondrial distribution and morphology protein 10 (MDM10, YAL010C, P18409); Maintenance of mitochondrial morphology protein 1 (MMM1, YLL006W, P41800); Mitochondrial distribution and morphology protein 34 (MDM34, YGL219C, P53083); Phosphatidate cytidylyltransferase, mitochondrial (TAM41, YGR046W, P53230); Protein UPS1, mitochondrial (UPS1, YLR193C, Q05776); Lysophosphatidic acid:oleoyl-CoA acyltransferase 1 (LOA1, YPR139C, Q06508); Mitochondrial distribution and morphology protein 12 (MDM12, YOL009C, Q92328)

Metabolites:
Coenzyme A; Glycerol 3-phosphate; Pyrophosphate; LPA(16:0/0:0); Cytidine triphosphate; Palmityl-CoA; Dihydroxyacetone phosphate; Cytidine monophosphate; NADPH; NADP; hexadec-2-enoyl-CoA; palmitoyl-CoA; hydron; water; phosphate; PA(16:0/16:1(9Z)); CL(14:0/15:1(9Z)/15:1(11Z)/20:1(11Z)); 1-MLCL(0:0/16:0/16:0/16:0); 2-MLCL(16:0/16:0/16:0/0:0); CDP-DG(14:0/15:1(9Z)); CDP-DG(15:1(11Z)/20:1(11Z)); PA(14:0/15:1(9Z)); PGP(16:0/16:0); PG(16:0/16:0); Glycerone phosphate

Reactions of these enzymes among the pathway's metabolites:
1. PA(14:0/15:1(9Z)) + Hydrogen Ion + Cytidine triphosphate => Pyrophosphate + CDP-DG(14:0/15:1(9Z)); enzyme: Phosphatidate cytidylyltransferase (CDS1), Phosphatidate cytidylyltransferase, mitochondrial (TAM41)
2. CDP-DG(14:0/15:1(9Z)) + Glycerol 3-phosphate => PGP(16:0/16:0) + Hydrogen Ion + Cytidine monophosphate; enzyme: CDP-diacylglycerol--glycerol-3-phosphate 3-phosphatidyltransferase (PGS1)
3. PGP(16:0/16:0) + water => phosphate + PG(16:0/16:0); enzyme: Phosphatidylglycerophosphatase GEP4, mitochondrial (GEP4)
4. PG(16:0/16:0) + CDP-DG(15:1(11Z)/20:1(11Z)) => Cytidine monophosphate + Hydrogen Ion + CL(14:0/15:1(9Z)/15:1(11Z)/20:1(11Z)); enzyme: Cardiolipin synthase (CRD1)
5. CL(14:0/15:1(9Z)/15:1(11Z)/20:1(11Z)) => 1-MLCL(0:0/16:0/16:0/16:0); enzyme: Cld1p (N1P9W4)
6. 2-MLCL(16:0/16:0/16:0/0:0) => CL(14:0/15:1(9Z)/15:1(11Z)/20:1(11Z)); enzyme: Taz1p (N1NWI7)